iSMUL-20150609-smul33 (euba/BacArena): NADH repair
Organism: an organism or community that the file does not name
3 reactions and 1 gene.

- NADH + H2O -> (S)-NADHX in the cytosol. RXN-12753 None, no gene assigned.
- H2O + NADH -> (R)-NADHX in the cytosol. RXN-12754 None, no gene assigned.
- (R)-NADHX -> (S)-NADHX in the cytosol. NAD(P)H-hydrate epimerase EC-5.1.99.6, encoded by SMUL_3003.